Carbon fixation in photosynthetic organisms in an organism or community that the file does not name
Subsystem of C__beijerinckii__iCM926 (wbryant/incognito), a genome-scale metabolic model of an organism or community that the file does not name. It holds 4 reactions and 11 genes.

reaction | equation | compartment | EC | gene rule | PMID
Fructose-bisphosphate aldolase | fdp <-> dhap + g3p | cytoplasm | 4.1.2.13 | Cbei_3039 or Cbei_4551 or Cbei_1903 | -
Sedoheptulose 1,7-bisphosphate D-glyceraldehyde-3-phosphate-lyase | s17bp <-> dhap + e4p | cytoplasm | 4.1.2, 4.1.2.13 | Cbei_3039 or Cbei_4551 | -
Transketolase | f6p + g3p -> e4p + xu5p-D | cytoplasm | 2.2.1.1 | Cbei_4870 or Cbei_4644 or Cbei_4871 or Cbei_0532 or Cbei_2387 or Cbei_4454 | -
Fructose-bisphosphatase | fdp + h2o -> f6p + pi | cytoplasm | 3.1.3.11 | Cbei_2467 or Cbei_4541 | -